One subsystem of 2702.493 (emmamglass/bacterialvaginosis_interactions), a genome-scale metabolic model of Gardnerella vaginalis: 13 reactions and 10 genes.
The model file names no subsystems; reactions are grouped by the subsystem or pathway that their identifiers have in BiGG, VMH, KEGG or MetaCyc, so a group may be only a fragment of its pathway.
Gene identifiers with a prefix, such as bac:BamMC406_5161, appear to be sequence matches in KEGG and can belong to other species.

reaction | equation | compartment | EC | gene rule | PMID
rxn05124 | O2 + gamma-L-Glutamylputrescine + H2O → gamma-glutamyl-gamma-butyraldehyde + H2O2 + NH3 | cytosol | 1.4.3.-, 1.4.3.M3 | bac:BamMC406_5161 | -
4-Guanidinobutanamide amidohydrolase | 4-Guanidinobutanamide + H2O → 4-Guanidinobutanoate + NH3 | cytosol | 3.5.1.4 | lagg:B0E33_10030 | -
Acetyl-Coa:Putrescine N-Acetyltransferase | Putrescine + Acetyl-CoA → N-Acetylputrescine + CoA + H+ | cytosol | 2.3.1.57 | vmi:AL543_00640 | -
L-Ornithine Ammonia-Lyase (Cyclizing; L-Proline-Forming) | Ornithine → L-Proline + NH3 | cytosol | 4.3.1.12 | car:cauri_1343 | -
1-pyrroline-5-carboxylate reductase | NADP + L-Proline ⇌ 1-Pyrroline-5-carboxylate + NADPH + 2 H+ | cytosol | 1.5.1.2 | gvh:HMPREF9231_0861 | -
1-pyrroline-5-carboxylate reductase | NAD + L-Proline ⇌ NADH + 2 H+ + 1-Pyrroline-5-carboxylate | cytosol | 1.5.1.2 | gvh:HMPREF9231_0861 | -
Proline Racemase | L-Proline → D-Proline | cytosol | 5.1.1.4 | hdi:HDIA_0807 | -
HPROa | trans-4-Hydroxy-L-proline + NAD ⇌ 3-Hydroxy-L-1-pyrroline-5-carboxylate + NADH + 2 H+ | cytosol | 1.5.1.2 | gvh:HMPREF9231_0861 | -
L-hydroxyproline dehydrogenase (NADP) | NADP + trans-4-Hydroxy-L-proline ⇌ NADPH + 2 H+ + 3-Hydroxy-L-1-pyrroline-5-carboxylate | cytosol | 1.5.1.2 | gvh:HMPREF9231_0861 | -
L-erythro-4-Hydroxyglutamate:2-oxoglutarate aminotransferase | (2S,4R)-2-amino-4-hydroxypentanedioate + 2-Oxoglutarate ⇌ (2R)-2-hydroxy-4-oxopentanedioate + L-Glutamate | cytosol | 2.6.1.1, 2.6.1.23 | gvg:HMPREF0421_20325 | -
Amino-Acid N-Acetyltransferase | Acetyl-CoA + L-Glutamate → N-Acetyl-L-glutamate + CoA + H+ | cytosol | 2.3.1.1 | cig:E7741_00380 | -
ATP-L-glutamate 5-phosphotransferase | ATP + L-Glutamate ⇌ ADP + L-Glutamyl 5-phosphate | cytosol | 2.7.2.11 | gvg:HMPREF0421_20324 | -
Glutamate-5-Semialdehyde Dehydrogenase, Glyoxysome | L-Glutamyl 5-phosphate + NADPH + H+ → L-Glutamate5-semialdehyde + NADP + Phosphate | cytosol | 1.2.1.41 | gvg:HMPREF0421_20864 | -

Genes: cig:E7741_00380, bac:BamMC406_5161, gvg:HMPREF0421_20864, lagg:B0E33_10030, vmi:AL543_00640, car:cauri_1343, gvh:HMPREF9231_0861, gvg:HMPREF0421_20324, gvg:HMPREF0421_20325, hdi:HDIA_0807

Subsystem: Arginine and proline metabolism